Lactobacillus casei BL23 (Tjmoutinho/Lactobacillus): Pentose phosphate pathway
Organism: Lacticaseibacillus casei BL23
18 reactions and 28 genes.
The model file names no subsystems; reactions are grouped by the subsystem or pathway that their identifiers have in BiGG, VMH, KEGG or MetaCyc, so a group may be only a fragment of its pathway.

- NAD + beta-D-Glucose <-> NADH + H+ + Gluconolactone in the cytosol. beta-D-Glucose:NAD+ 1-oxoreductase (EC 1.1.1.118, 1.1.1.47), encoded by 543734_._4_._peg_._2242 or 543734_._4_._peg_._2242.
- NADP + beta-D-Glucose <-> NADPH + H+ + Gluconolactone in the cytosol. beta-D-Glucose:NADP+ 1-oxoreductase (EC 1.1.1.119, 1.1.1.47), encoded by 543734_._4_._peg_._2242 or 543734_._4_._peg_._2242.
- ATP + D-Ribose <-> ADP + H+ + ribose-5-phosphate in the cytosol. ATP:D-ribose 5-phosphotransferase (EC 2.7.1.15), encoded by 543734_._4_._peg_._312.
- ATP + ribose-5-phosphate <-> AMP + H+ + PRPP in the cytosol. ATP:D-ribose-5-phosphate diphosphotransferase (EC 2.7.6.1), encoded by 543734_._4_._peg_._2619 or 543734_._4_._peg_._2964.
- Ribose 1-phosphate <-> ribose-5-phosphate in the cytosol. D-Ribose 1,5-phosphomutase (EC 5.4.2.2, 5.4.2.7), encoded by (543734_._4_._peg_._2414 or 543734_._4_._peg_._259) or 543734_._4_._peg_._1061.
- ATP + 2-keto-3-deoxygluconate <-> ADP + H+ + 2-Keto-3-deoxy-6-phosphogluconate in the cytosol. ATP:2-dehydro-3-deoxy-D-gluconate 6-phosphotransferase (EC 2.7.1.178, 2.7.1.45), encoded by 543734_._4_._peg_._303 or 543734_._4_._peg_._722.
- 2-Keto-3-deoxy-6-phosphogluconate <-> Pyruvate + Glyceraldehyde3-phosphate in the cytosol. 2-dehydro-3-deoxy-D-gluconate-6-phosphate D-glyceraldehyde-3-phosphate-lyase (EC 4.1.2.-, 4.1.2.14), encoded by (543734_._4_._peg_._2735 or 543734_._4_._peg_._2736 or 543734_._4_._peg_._42) and 543734_._4_._peg_._42.
- Glyceraldehyde3-phosphate + Sedoheptulose7-phosphate <-> D-fructose-6-phosphate + D-Erythrose4-phosphate in the cytosol. sedoheptulose-7-phosphate:D-glyceraldehyde-3-phosphate glyceronetransferase (EC 2.2.1.2), encoded by 543734_._4_._peg_._2772.
- deoxyribose-5-phosphate <-> Acetaldehyde + Glyceraldehyde3-phosphate in the cytosol. 2-deoxy-D-ribose-5-phosphate acetaldehyde-lyase (D-glyceraldehyde-3-phosphate-forming) (EC 4.1.2.4), encoded by 543734_._4_._peg_._258 or 543734_._4_._peg_._599 or 543734_._4_._peg_._7.
- ATP + Glycerate <-> ADP + H+ + 2-Phospho-D-glycerate in the cytosol. ATP:(R)-glycerate 2-phosphotransferase (EC 2.7.1.-, 2.7.1.165, 2.7.1.31), encoded by 543734_._4_._peg_._645.
- deoxyribose-1-phosphate <-> deoxyribose-5-phosphate in the cytosol. 2-Deoxy-D-ribose 1-phosphate 1,5-phosphomutase (EC 5.4.2.7), encoded by 543734_._4_._peg_._2414 or 543734_._4_._peg_._259.
- ADP + H+ + deoxyribose-5-phosphate <-> ATP + Thyminose in the cytosol. Deoxyribokinase (EC 2.7.1.15), encoded by 543734_._4_._peg_._312.
- ATP + GLCN <-> ADP + H+ + 6-Phospho-D-gluconate in the cytosol. ATP:D-Gluconate 6-phosphotransferase (EC 2.7.1.12), encoded by 543734_._4_._peg_._219 or 543734_._4_._peg_._219.
- NADP + 6-Phospho-D-gluconate -> NADPH + CO2 + D-Ribulose5-phosphate in the cytosol. 6-Phospho-D-gluconate:NADP+ 2-oxidoreductase (decarboxylating) (EC 1.1.1.351, 1.1.1.44), encoded by 543734_._4_._peg_._1805 or 543734_._4_._peg_._218.
- D-Ribulose5-phosphate <-> D-Xylulose5-phosphate in the cytosol. D-Ribulose-5-phosphate 3-epimerase (EC 5.1.3.1), encoded by (543734_._4_._peg_._1742 or 543734_._4_._peg_._2792) or (543734_._4_._peg_._2070 or 543734_._4_._peg_._2111).
- Phosphate + D-Xylulose5-phosphate -> H2O + Glyceraldehyde3-phosphate + Acetylphosphate in the cytosol. D-Xylulose 5-phosphate D-glyceraldehyde-3-phosphate-lyase (adding phosphate; acetyl-phosphate-forming) (EC 4.1.2.22, 4.1.2.9), encoded by 543734_._4_._peg_._159 or 543734_._4_._peg_._2799.
- NADP + beta-D-Glucose 6-phosphate <-> NADPH + H+ + 6-phospho-D-glucono-1-5-lactone in the cytosol. beta-D-Glucose-6-phosphate:NADP+ 1-oxoreductase (EC 1.1.1.49), encoded by 543734_._4_._peg_._803.
- H2O + 6-phospho-D-glucono-1-5-lactone -> H+ + 6-Phospho-D-gluconate in the cytosol. 6-Phospho-D-glucono-1,5-lactone lactonohydrolase (EC 3.1.1.31), encoded by 543734_._4_._peg_._943.

Genes: 543734_._4_._peg_._2242, 543734_._4_._peg_._2735, 543734_._4_._peg_._2736, 543734_._4_._peg_._42, 543734_._4_._peg_._312, 543734_._4_._peg_._303, 543734_._4_._peg_._722, 543734_._4_._peg_._1742, 543734_._4_._peg_._2792, 543734_._4_._peg_._2070, 543734_._4_._peg_._2111, 543734_._4_._peg_._645, 543734_._4_._peg_._943, 543734_._4_._peg_._2772, 543734_._4_._peg_._2414, 543734_._4_._peg_._259, 543734_._4_._peg_._258, 543734_._4_._peg_._599, 543734_._4_._peg_._7, 543734_._4_._peg_._2619, 543734_._4_._peg_._2964, 543734_._4_._peg_._1805, 543734_._4_._peg_._218, 543734_._4_._peg_._159, 543734_._4_._peg_._2799, 543734_._4_._peg_._219, 543734_._4_._peg_._803, 543734_._4_._peg_._1061